Cardiolipin Biosynthesis CL(18:1(11Z)/16:1(9Z)/18:2(9Z,12Z)/18:1(9Z)) (SMP0093948, PW094969)

Organism: Rattus norvegicus
Category: Metabolite Pathway / Metabolic

Description:
Cardiolipin (CL) is an important component of the inner mitochondrial membrane where it constitutes about 20% of the total lipid composition. It is essential for the optimal function of numerous enzymes that are involved in mitochondrial energy metabolism (Wikipedia). Cardiolipin biosynthesis occurs mainly in the mitochondria, but there also exists an alternative synthesis route for CDP-diacylglycerol that takes place in the endoplasmic reticulum. This second route may supplement this pathway. All membrane-localized enzymes are coloured dark green in the image. First, dihydroxyacetone phosphate (or glycerone phosphate) from glycolysis is used by the cytosolic enzyme glycerol-3-phosphate dehydrogenase [NAD(+)] to synthesize sn-glycerol 3-phosphate. Second, the mitochondrial outer membrane enzyme glycerol-3-phosphate acyltransferase esterifies an acyl-group to the sn-1 position of sn-glycerol 3-phosphate to form 1-acyl-sn-glycerol 3-phosphate (lysophosphatidic acid or LPA). Third, the enzyme 1-acyl-sn-glycerol-3-phosphate acyltransferase converts LPA into phosphatidic acid (PA or 1,2-diacyl-sn-glycerol 3-phosphate) by esterifying an acyl-group to the sn-2 position of the glycerol backbone. PA is then transferred to the inner mitochondrial membrane to continue cardiolipin synthesis. Fourth, magnesium-dependent phosphatidate cytidylyltransferase catalyzes the conversion of PA into CDP-diacylglycerol. Fifth, CDP-diacylglycerol--glycerol-3-phosphate 3-phosphatidyltransferase synthesizes phosphatidylglycerophosphate (PGP). Sixth, phosphatidylglycerophosphatase and protein-tyrosine phosphatase dephosphorylates PGP to form phosphatidylglycerol (PG). Last, cardiolipin synthase catalyzes the synthesis of cardiolipin by transferring a phosphatidyl group from a second CDP-diacylglycerol to PG. It requires a divalent metal cation cofactor.

Proteins:
Phosphatidate cytidylyltransferase (Cds2, G3V8W2); Phosphatidylglycerophosphatase and protein-tyrosine phosphatase 1 (Ptpmt1, G3V7B6); CDP-diacylglycerol--glycerol-3-phosphate 3-phosphatidyltransferase (Pgs1, D4A5W8); Cardiolipin synthase (CMP-forming) (Crls1, Q5U2V5); Glycerol-3-phosphate dehydrogenase [NAD(+)] (Gpd1l, D3ZAP9); Glycerol-3-phosphate acyltransferase 2, mitochondrial (Gpat2, D3ZI76); 1-acylglycerol-3-phosphate O-acyltransferase 1

Metabolites:
CDP-DG(18:1(11Z)/16:1(9Z)); CDP-DG(18:2(9Z,12Z)/18:1(9Z)); CL(18:1(11Z)/16:1(9Z)/18:2(9Z,12Z)/18:1(9Z)); Coenzyme A; Cytidine monophosphate; Cytidine triphosphate; Dihydroxyacetone phosphate; Glycerol 3-phosphate; Hydrogen Ion; LPA(18:1(11Z)/0:0); NAD; NADH; PA(18:1(11Z)/16:1(9Z)); PG(18:1(11Z)/16:1(9Z)); PGP(18:1(11Z)/16:1(9Z)); Palmitoleyl-CoA; Phosphate; Pyrophosphate; Water; cis-Vaccenoyl-CoA

Reactions and transport:
1. NADH + Dihydroxyacetone phosphate + Hydrogen Ion => NAD + Glycerol 3-phosphate; catalyst: Glycerol-3-phosphate dehydrogenase [NAD(+)], cytoplasmic (Gpd1l)
2. Glycerol 3-phosphate + cis-Vaccenoyl-CoA => Coenzyme A + LPA(18:1(11Z)/0:0); catalyst: Glycerol-3-phosphate acyltransferase 2, mitochondrial (Gpat2)
3. Palmitoleyl-CoA + LPA(18:1(11Z)/0:0) => Coenzyme A + PA(18:1(11Z)/16:1(9Z)); catalyst: 1-acylglycerol-3-phosphate O-acyltransferase 1
4. Transport: PA(18:1(11Z)/16:1(9Z)) [Mitochondrial Outer Membrane] => PA(18:1(11Z)/16:1(9Z)) [Mitochondrial Inner Membrane]
5. Cytidine triphosphate + PA(18:1(11Z)/16:1(9Z)) => CDP-DG(18:1(11Z)/16:1(9Z)) + Pyrophosphate; catalyst: Phosphatidate cytidylyltransferase (Cds2); EC 2.7.7.41
6. CDP-DG(18:1(11Z)/16:1(9Z)) + Glycerol 3-phosphate => Cytidine monophosphate + PGP(18:1(11Z)/16:1(9Z)); catalyst: CDP-diacylglycerol--glycerol-3-phosphate 3-phosphatidyltransferase (Pgs1); EC 2.7.8.5
7. Water + PGP(18:1(11Z)/16:1(9Z)) => PG(18:1(11Z)/16:1(9Z)) + Phosphate; catalyst: Phosphatidylglycerophosphatase and protein-tyrosine phosphatase 1 (Ptpmt1)
8. CDP-DG(18:2(9Z,12Z)/18:1(9Z)) + PG(18:1(11Z)/16:1(9Z)) => Cytidine monophosphate + CL(18:1(11Z)/16:1(9Z)/18:2(9Z,12Z)/18:1(9Z)); catalyst: Cardiolipin synthase (CMP-forming) (Crls1)

Linked pathways:
Glycolysis via Dihydroxyacetone phosphate

References:
PMID 15057822, PMID 22673903, PMID 15489334, PMID 15632090